357276.0 (lanl/friendlyNets): Glycine, serine and threonine metabolism
Organism: Phocaeicola dorei
25 reactions and 22 genes.
The model file names no subsystems; reactions are grouped by the subsystem or pathway that their identifiers have in BiGG, VMH, KEGG or MetaCyc, so a group may be only a fragment of its pathway.

- ATP + L-Aspartate <-> 4-Phospho-L-aspartate + ADP in the cytosol. ATP:L-aspartate 4-phosphotransferase (EC 2.7.2.4), encoded by thrA or GKD17_RS14395.
- NADPH + H+ + 4-Phospho-L-aspartate -> NADP + Phosphate + L-Aspartate4-semialdehyde in the cytosol. L-Aspartate-4-semialdehyde:NADP+ oxidoreductase (phosphorylating) (EC 1.2.1.11), encoded by GKD17_RS17250.
- L-Homoserine + NAD <-> NADH + H+ + L-Aspartate4-semialdehyde in the cytosol. L-Homoserine:NAD+ oxidoreductase (EC 1.1.1.3), encoded by thrA.
- NADP + L-Homoserine <-> NADPH + H+ + L-Aspartate4-semialdehyde in the cytosol. L-Homoserine:NADP+ oxidoreductase (EC 1.1.1.3), encoded by thrA.
- Glycerate + ATP -> 3-Phosphoglycerate + ADP + H+ in the cytosol. ATP:(R)-glycerate 3-phosphotransferase (EC 2.7.1.31), encoded by WP_235328344.1.
- NAD + 3-Phosphoglycerate <-> 3-Phosphonooxypyruvate + NADH + H+ in the cytosol. 3-Phospho-D-glycerate:NAD+ 2-oxidoreductase (EC 1.1.1.95), encoded by GKD17_RS11275.
- 2-Oxoglutarate + phosphoserine <-> L-Glutamate + 3-Phosphonooxypyruvate in the cytosol. 3-Phosphoserine:2-oxoglutarate aminotransferase (EC 2.6.1.52), encoded by WP_007849072.1.
- NADP + Glycerate <-> Hydroxypyruvate + NADPH + H+ in the cytosol. D-Glycerate:NADP+ 2-oxidoreductase (EC 1.1.1.79, 1.1.1.81), encoded by GKD17_RS16540.
- NAD + Glycerate <-> NADH + H+ + Hydroxypyruvate in the cytosol. D-Glycerate:NAD+ 2-oxidoreductase (EC 1.1.1.26, 1.1.1.29, 1.1.1.81), encoded by GKD17_RS16540.
- phosphoserine + H2O -> Phosphate + L-Serine in the cytosol. O-phospho-L-serine phosphohydrolase (EC 3.1.3.3), encoded by serB.
- L-Serine -> Pyruvate + NH3 in the cytosol. L-serine ammonia-lyase (EC 4.2.1.13, 4.3.1.17, 4.3.1.19), encoded by WP_008653449.1 or (GKD17_RS06285 and GKD17_RS06285).
- H2O + Glycine + 5-10-Methylenetetrahydrofolate <-> Tetrahydrofolate + L-Serine in the cytosol. 5,10-Methylenetetrahydrofolate:glycine hydroxymethyltransferase (EC 2.1.2.1), encoded by glyA.
- L-Serine + Indoleglycerol phosphate -> H2O + L-Tryptophan + Glyceraldehyde3-phosphate in the cytosol. L-serine hydro-lyase [adding 1-C-(indol-3-yl)glycerol 3-phosphate; L-tryptophan and glyceraldehyde-3-phosphate-forming] (EC 4.2.1.20), encoded by trpB and WP_008672013.1.
- Tetrahydrofolate + S-Aminomethyldihydrolipoylprotein -> NH3 + 5-10-Methylenetetrahydrofolate + Dihydrolipolprotein in the cytosol. S-aminomethyldihydrolipoylprotein:(6S)-tetrahydrofolate aminomethyltransferase (ammonia-forming) (EC 2.1.2.10), encoded by WP_007847164.1 and WP_007844296.1.
- Dihydrolipolprotein + NAD <-> Lipoylprotein + NADH + H+ in the cytosol. dihydrolipoylprotein:NAD+ oxidoreductase (EC 1.8.1.4), encoded by WP_117682187.1.
- Glycine + H+ + Lipoylprotein -> S-Aminomethyldihydrolipoylprotein + CO2 in the cytosol. glycine:lipoylprotein oxidoreductase (decarboxylating and acceptor-aminomethylating) (EC 1.4.4.2), encoded by WP_007844106.1.
- O-Phospho-L-homoserine + H2O -> Phosphate + L-Threonine in the cytosol. O-phospho-L-homoserine phosphate-lyase (adding water;L-threonine-forming) (EC 4.2.3.1, 4.2.99.2), encoded by WP_007845792.1.
- L-Threonine -> 2-Oxobutyrate + NH3 in the cytosol. L-threonine ammonia-lyase (2-oxobutanoate-forming) (EC 4.3.1.19), encoded by WP_008653449.1.
- NAD + L-Threonine <-> L-2-Amino-acetoacetate + NADH + H+ in the cytosol. L-Threonine:NAD+ oxidoreductase (EC 1.1.1.103), encoded by GKD17_RS21415.
- L-Threonine <-> Glycine + Acetaldehyde in the cytosol. L-threonine acetaldehyde-lyase (glycine-forming) (EC 4.1.2.5), encoded by GKD17_RS02210.
- L-Allothreonine <-> Glycine + Acetaldehyde in the cytosol. L-Allothreonine acetaldehyde-lyase (EC 4.1.2.48, 4.1.2.49, 4.1.2.5), encoded by GKD17_RS02210.
- Acetyl-CoA + Glycine -> CoA + L-2-Amino-acetoacetate in the cytosol. Acetyl-CoA:glycine C-acetyltransferase (EC 2.3.1.29), encoded by kbl.
- Glycine + H+ + Succinyl-CoA -> CoA + CO2 + 5-Aminolevulinate in the cytosol. Succinyl-CoA:glycine C-succinyl-transferase(decarboxylating) (EC 2.3.1.37), no gene assigned.
- NAD + Choline <-> Betaine aldehyde + NADH + H+ in the cytosol. choline dehydrogenase (EC 1.1.1.1), encoded by WP_087337668.1.
- H2O + (2R)-2-azaniumyl-4-{[(2R)-2-azaniumyl-2-carboxylatoethyl]sulfanyl}butanoate -> NH3 + L-Cysteine + 2-Oxobutyrate in the cytosol. CYSTAGLY-RXN, no gene assigned.